One subsystem of KBase model GCF_000011905.1, a genome-scale metabolic model of Dehalococcoides mccartyi 195: 10 reactions.
The model file names no subsystems; reactions are grouped by the subsystem or pathway that their identifiers have in BiGG, VMH, KEGG or MetaCyc, so a group may be only a fragment of its pathway.

- ATP + heptosyl-heptosyl-kdo2-lipidA => ADP + 4 H+ + phospho-heptosyl-heptosyl-kdo2-lipidA in the cytosol. LPS heptose kinase I (LPS core synthesis), no gene assigned.
- ADP-L-glycero-D-manno-heptose + phospho-heptosyl-heptosyl-kdo2-lipidA => ADP + heptosyl-phospho-heptosyl-heptosyl-kdo2-lipidA in the cytosol. heptosyltransferase III (LPS core synthesis), no gene assigned.
- ATP + heptosyl-phospho-heptosyl-heptosyl-kdo2-lipidA => ADP + H+ + phospho-heptosyl-phospho-heptosyl-heptosyl-kdo2-lipidA in the cytosol. LPS heptose kinase II (LPS core synthesis), no gene assigned.
- CMP-KDO + phospho-heptosyl-phospho-heptosyl-heptosyl-kdo2-lipidA => CMP + H+ + kdo-phospho-heptosyl-phospho-heptosyl-heptosyl-kdo2-lipidA in the cytosol. 3-deoxy-D-manno-octulosonic acid transferase III (LPS core biosynthesis), no gene assigned.
- 4 H+ + dTDP-rhamnose + kdo-phospho-heptosyl-phospho-heptosyl-heptosyl-kdo2-lipidA => dTDP + inner core oligosaccharide lipid A in the cytosol. rhamnosyltransferase I (LPS core biosynthesis), no gene assigned.
- UDP-glucose + inner core oligosaccharide lipid A => UDP + 4 H+ + glucosyl-inner core oligosaccharide lipid A in the cytosol. glucosyltransferase I (LPS core synthesis), no gene assigned.
- UDP-glucose + glucosyl-inner core oligosaccharide lipid A => UDP + galactosyl-glucosyl-inner core oligosaccharide lipid A in the cytosol. galactosyltransferase I (LPS core synthesis), no gene assigned.
- UDP-glucose + galactosyl-glucosyl-inner core oligosaccharide lipid A => UDP + glucosyl-galactosyl-glucosyl-inner core oligosaccharide lipid A in the cytosol. glucosyltransferase II (LPS core synthesis), no gene assigned.
- UDP-glucose + glucosyl-galactosyl-glucosyl-inner core oligosaccharide lipid A => UDP + glucosyl-glucosyl-galactosyl-glucosyl-inner core oligosaccharide lipid A in the cytosol. glucosyltransferase III (LPS core synthesis), no gene assigned.
- ADP-L-glycero-D-manno-heptose + glucosyl-glucosyl-galactosyl-glucosyl-inner core oligosaccharide lipid A => ADP + core oligosaccharide lipid A in the cytosol. heptosyltransferase IV (LPS core synthesis), no gene assigned.

Subsystem: Lipopolysaccharide Biosynthesis / Recycling